# 2-Oxocarboxylic acid metabolism - Streptococcus suis S735 (serotype 2)
KEGG pathway sup01210
Organism: Streptococcus suis S735 (serotype 2) (Prokaryotes > Bacteria > Bacilli > Streptococcus)
Derived from the reference map by orthology, which does not show that the pathway is active here.
Class: Pathway map

2-Oxocarboxylic acids, also called 2-oxo acids and alpha-keto acids, are the most elementary set of metabolites that includes pyruvate (2-oxopropanoate), 2-oxobutanoate, oxaloacetate (2-oxosuccinate) and 2-oxoglutarate. This diagram illustrates the architecture of chain extension and modification reaction modules for 2-oxocarboxylic acids. The chain extension module RM001 is a tricarboxylic pathway where acetyl-CoA derived carbon is used to extend the chain length by one. The chain modification modules RM002 (including RM032) and RM033, together with a reductive amination step (RC00006 or RC00036), generate basic and branched-chain amino acids, respectively. The modification module RM030 is used in the biosynthesis of glucosinolates, a class of plant secondary metabolites, for conversion to oxime followed by addition of thio-glucose moiety. Furthermore, the chain extension from 2-oxoadipate to 2-oxosuberate is followed by coenzyme B biosynthesis in methonogenic archaea.

[Valine/isoleucine biosynthesis, pyruvate => valine / 2-oxobutanoate => isoleucine (module M00019, complete in this genome)]
(1) Pyruvate => (S)-2-Acetolactate. (S)-2-Acetolactate + CO2 <=> 2 Pyruvate (R00226, EC 2.2.1.6). Catalysed by acetolactate synthase I/II/III large subunit: YYK_08075; acetolactate synthase I/III small subunit: ilvH (YYK_08070).
(2) (S)-2-Acetolactate <=> 3-Hydroxy-3-methyl-2-oxobutanoic acid (R05071, EC 1.1.1.86). Catalysed by ketol-acid reductoisomerase: YYK_08065.
(3) 3-Hydroxy-3-methyl-2-oxobutanoic acid => (R)-2,3-Dihydroxy-3-methylbutanoate. (R)-2,3-Dihydroxy-3-methylbutanoate + NADP+ <=> 3-Hydroxy-3-methyl-2-oxobutanoic acid + NADPH + H+ (R04440, EC 1.1.1.86). Catalysed by ketol-acid reductoisomerase: YYK_08065.
  Alternative to steps 2-3: (S)-2-Acetolactate => (R)-2,3-Dihydroxy-3-methylbutanoate. (R)-2,3-Dihydroxy-3-methylbutanoate + NADP+ <=> (S)-2-Acetolactate + NADPH + H+ (R04439, EC 1.1.1.86). Catalysed by ketol-acid reductoisomerase: YYK_08065.
(4) (R)-2,3-Dihydroxy-3-methylbutanoate => 3-Methyl-2-oxobutanoic acid. (R)-2,3-Dihydroxy-3-methylbutanoate <=> 3-Methyl-2-oxobutanoic acid + H2O (R04441, EC 4.2.1.9). Catalysed by dihydroxy-acid dehydratase: YYK_08095.
(5) 3-Methyl-2-oxobutanoic acid <=> L-Valine. L-Valine + 2-Oxoglutarate <=> 3-Methyl-2-oxobutanoic acid + L-Glutamate (R01214, EC 2.6.1.42). Catalysed by branched-chain amino acid aminotransferase: YYK_03430.
(6) New starting compound: 2-Oxobutanoate => (S)-2-Aceto-2-hydroxybutanoate. Pyruvate + 2-Oxobutanoate <=> (S)-2-Aceto-2-hydroxybutanoate + CO2 (R08648, EC 2.2.1.6). Catalysed by acetolactate synthase I/II/III large subunit: YYK_08075; acetolactate synthase I/III small subunit: ilvH.
(7) (S)-2-Aceto-2-hydroxybutanoate <=> (R)-3-Hydroxy-3-methyl-2-oxopentanoate (R05069, EC 1.1.1.86). Catalysed by ketol-acid reductoisomerase: YYK_08065.
(8) (R)-3-Hydroxy-3-methyl-2-oxopentanoate => (R)-2,3-Dihydroxy-3-methylpentanoate. (R)-2,3-Dihydroxy-3-methylpentanoate + NADP+ <=> (R)-3-Hydroxy-3-methyl-2-oxopentanoate + NADPH + H+ (R05068, EC 1.1.1.86). Catalysed by ketol-acid reductoisomerase: YYK_08065.
(9) (R)-2,3-Dihydroxy-3-methylpentanoate => (S)-3-Methyl-2-oxopentanoic acid. (R)-2,3-Dihydroxy-3-methylpentanoate <=> (S)-3-Methyl-2-oxopentanoic acid + H2O (R05070, EC 4.2.1.9). Catalysed by dihydroxy-acid dehydratase: YYK_08095.
(10) (S)-3-Methyl-2-oxopentanoic acid <=> L-Isoleucine. L-Isoleucine + 2-Oxoglutarate <=> (S)-3-Methyl-2-oxopentanoic acid + L-Glutamate (R02199, EC 2.6.1.42). Catalysed by branched-chain amino acid aminotransferase: YYK_03430.

[Citrate cycle, first carbon oxidation, oxaloacetate => 2-oxoglutarate (module M00010, complete in this genome)]
(1) Oxaloacetate + Acetyl-CoA => Citrate. Citrate + CoA <=> Acetyl-CoA + H2O + Oxaloacetate (R00351, EC 2.3.3.1, 2.3.3.5). Catalysed by citrate synthase: YYK_04960.
(2) Citrate => Isocitrate. Citrate <=> cis-Aconitate + H2O (R01325, EC 4.2.1.3). Catalysed by aconitate hydratase: YYK_04965. Then: Isocitrate <=> cis-Aconitate + H2O (R01900, EC 4.2.1.3). Catalysed by aconitate hydratase: YYK_04965. Alternatively: Citrate <=> Isocitrate (R01324, EC 4.2.1.3). Catalysed by aconitate hydratase: YYK_04965.
(3) Isocitrate => 2-Oxoglutarate. Isocitrate + NADP+ <=> Oxalosuccinate + NADPH + H+ (R01899, EC 1.1.1.42). Catalysed by isocitrate dehydrogenase: YYK_04955. Then: Oxalosuccinate <=> 2-Oxoglutarate + CO2 (R00268, EC 1.1.1.42). Catalysed by isocitrate dehydrogenase: YYK_04955. Alternatively: Isocitrate + NADP+ <=> 2-Oxoglutarate + CO2 + NADPH + H+ (R00267, EC 1.1.1.42). Catalysed by isocitrate dehydrogenase: YYK_04955.

[Leucine biosynthesis, 2-oxoisovalerate => 2-oxoisocaproate (module M00432, complete in this genome)]
(1) 3-Methyl-2-oxobutanoic acid + Acetyl-CoA => alpha-Isopropylmalate. alpha-Isopropylmalate + CoA <=> Acetyl-CoA + 3-Methyl-2-oxobutanoic acid + H2O (R01213, EC 2.3.3.13). Catalysed by 2-isopropylmalate synthase: YYK_08375.
(2) alpha-Isopropylmalate => (2R,3S)-3-Isopropylmalate. alpha-Isopropylmalate <=> 2-Isopropylmaleate + H2O (R03968, EC 4.2.1.33). Catalysed by 3-isopropylmalate/(R)-2-methylmalate dehydratase large subunit: YYK_08365; 3-isopropylmalate/(R)-2-methylmalate dehydratase small subunit: leuD (YYK_08360). Then: (2R,3S)-3-Isopropylmalate <=> 2-Isopropylmaleate + H2O (R04001, EC 4.2.1.33). Catalysed by 3-isopropylmalate/(R)-2-methylmalate dehydratase large subunit: YYK_08365; 3-isopropylmalate/(R)-2-methylmalate dehydratase small subunit: leuD.
(3) (2R,3S)-3-Isopropylmalate => 4-Methyl-2-oxopentanoate. (2R,3S)-3-Isopropylmalate + NAD+ <=> (2S)-2-Isopropyl-3-oxosuccinate + NADH + H+ (R04426, EC 1.1.1.85). Catalysed by 3-isopropylmalate dehydrogenase: YYK_08370. Then: 4-Methyl-2-oxopentanoate + CO2 <=> (2S)-2-Isopropyl-3-oxosuccinate (R01652). Non-enzymatic.

[Isoleucine biosynthesis, pyruvate => 2-oxobutanoate (module M00535, partly present)]
(1) Pyruvate => (R)-2-Methylmalate. Reaction R07399. No gene is listed for this step.
(2) (R)-2-Methylmalate => 2-Methylmaleate. (R)-2-Methylmalate <=> 2-Methylmaleate + H2O (R03896, EC 4.2.1.35). Catalysed by 3-isopropylmalate/(R)-2-methylmalate dehydratase large subunit: YYK_08365; 3-isopropylmalate/(R)-2-methylmalate dehydratase small subunit: leuD.
(3) 2-Methylmaleate => D-erythro-3-Methylmalate. 2-Methylmaleate + H2O <=> D-erythro-3-Methylmalate (R03898, EC 4.2.1.35). Catalysed by 3-isopropylmalate/(R)-2-methylmalate dehydratase large subunit: YYK_08365; 3-isopropylmalate/(R)-2-methylmalate dehydratase small subunit: leuD.
(4) D-erythro-3-Methylmalate => 2-Oxobutanoate. 2-Oxobutanoate + CO2 + NADH + H+ <=> D-erythro-3-Methylmalate + NAD+ (R00994, EC 1.1.1.85). Catalysed by 3-isopropylmalate dehydrogenase: YYK_08370.

[Further reactions]
  L-Aspartate => 4-Phospho-L-aspartate. ATP + L-Aspartate <=> ADP + 4-Phospho-L-aspartate (R00480, EC 2.7.2.4). Catalysed by aspartate kinase: YYK_07730.
  4-Phospho-L-aspartate => L-Aspartate 4-semialdehyde. L-Aspartate 4-semialdehyde + Orthophosphate + NADP+ <=> 4-Phospho-L-aspartate + NADPH + H+ (R02291, EC 1.2.1.11). Catalysed by aspartate-semialdehyde dehydrogenase: YYK_03190.
  2-Oxoglutarate <=> L-Glutamate. L-Alanine + 2-Oxoglutarate <=> Pyruvate + L-Glutamate (R00258, EC 2.6.1.2). Catalysed by alanine-synthesizing transaminase: YYK_01505.
  2-Oxoglutarate => Succinyl-CoA. 2-Oxoglutarate + CoA + NAD+ <=> Succinyl-CoA + CO2 + NADH + H+ (R08549, EC 1.2.1.105). Catalysed by dihydrolipoyl dehydrogenase: YYK_07840.
  2-Oxoadipate => Glutaryl-CoA. 2-Oxoadipate + CoA + NAD+ <=> Glutaryl-CoA + CO2 + NADH + H+ (R01933, EC 1.2.1.-). Catalysed by dihydrolipoyl dehydrogenase: YYK_07840.
  Pyruvate => Acetyl-CoA. Pyruvate + CoA + NAD+ <=> Acetyl-CoA + CO2 + NADH + H+ (R00209, EC 1.2.1.104). Catalysed by pyruvate dehydrogenase E1 component subunit alpha: YYK_07855; pyruvate dehydrogenase E1 component subunit beta: YYK_07850; dihydrolipoyl dehydrogenase: YYK_07840; pyruvate dehydrogenase E2 component (dihydrolipoyllysine-residue acetyltransferase): YYK_07845.
  (S)-2-Acetolactate => (R)-Acetoin. (S)-2-Acetolactate <=> (R)-Acetoin + CO2 (R02948, EC 4.1.1.5). Catalysed by acetolactate decarboxylase: YYK_06310.
  3-Methyl-2-oxobutanoic acid => 2-Methylpropanoyl-CoA. 3-Methyl-2-oxobutanoic acid + CoA + NAD+ <=> 2-Methylpropanoyl-CoA + CO2 + NADH + H+ (R01210, EC 1.2.1.25). Catalysed by dihydrolipoyl dehydrogenase: YYK_07840.
  2-Oxobutanoate <=> (S)-2-Aminobutanoate. (S)-2-Aminobutanoate + 2-Oxoglutarate <=> 2-Oxobutanoate + L-Glutamate (R10991, EC 2.6.1.42). Catalysed by branched-chain amino acid aminotransferase: YYK_03430.
  (S)-3-Methyl-2-oxopentanoic acid => (S)-2-Methylbutanoyl-CoA. (S)-3-Methyl-2-oxopentanoic acid + CoA + NAD+ <=> (S)-2-Methylbutanoyl-CoA + CO2 + NADH + H+ (R03171, EC 1.2.1.25). Catalysed by dihydrolipoyl dehydrogenase: YYK_07840.
  alpha-Isopropylmalate => (2R,3S)-3-Isopropylmalate. (2R,3S)-3-Isopropylmalate <=> alpha-Isopropylmalate (R10170, EC 4.2.1.33). Catalysed by 3-isopropylmalate/(R)-2-methylmalate dehydratase large subunit: YYK_08365; 3-isopropylmalate/(R)-2-methylmalate dehydratase small subunit: leuD.
  (2R,3S)-3-Isopropylmalate => 4-Methyl-2-oxopentanoate. (2R,3S)-3-Isopropylmalate + NAD+ <=> 4-Methyl-2-oxopentanoate + CO2 + NADH + H+ (R10052, EC 1.1.1.85). Catalysed by 3-isopropylmalate dehydrogenase: YYK_08370.
  4-Methyl-2-oxopentanoate <=> L-Leucine. L-Leucine + 2-Oxoglutarate <=> 4-Methyl-2-oxopentanoate + L-Glutamate (R01090, EC 2.6.1.42). Catalysed by branched-chain amino acid aminotransferase: YYK_03430.
  4-Methyl-2-oxopentanoate => 3-Methylbutanoyl-CoA. 4-Methyl-2-oxopentanoate + CoA + NAD+ <=> 3-Methylbutanoyl-CoA + CO2 + NADH + H+ (R01651, EC 1.2.1.25). Catalysed by dihydrolipoyl dehydrogenase: YYK_07840.
  2-(2'-Methylthio)ethylmalic acid <=> 3-(2'-Methylthio)ethylmalic acid (R08620, EC 4.2.1.170). Catalysed by 3-isopropylmalate/(R)-2-methylmalate dehydratase large subunit: YYK_08365.
  Links 2-Oxo-5-methylthiopentanoic acid and Homomethionine. 2-Oxo-5-methylthiopentanoic acid + L-Amino acid <=> Homomethionine + 2-Oxo acid (R08622, EC 2.6.1.-). Catalysed by branched-chain amino acid aminotransferase: YYK_03430.
  2-(3'-Methylthio)propylmalic acid <=> 3-(3'-Methylthio)propylmalic acid (R08624, EC 4.2.1.170). Catalysed by 3-isopropylmalate/(R)-2-methylmalate dehydratase large subunit: YYK_08365.
  Links 2-Oxo-6-methylthiohexanoic acid and Dihomomethionine. 2-Oxo-6-methylthiohexanoic acid + L-Amino acid <=> Dihomomethionine + 2-Oxo acid (R08626, EC 2.6.1.-). Catalysed by branched-chain amino acid aminotransferase: YYK_03430.
  2-(4'-Methylthio)butylmalic acid <=> 3-(4'-Methylthio)butylmalic acid (R08628, EC 4.2.1.170). Catalysed by 3-isopropylmalate/(R)-2-methylmalate dehydratase large subunit: YYK_08365.
  2-(5'-Methylthio)pentylmalic acid <=> 3-(5'-Methylthio)pentylmalic acid (R08634, EC 4.2.1.170). Catalysed by 3-isopropylmalate/(R)-2-methylmalate dehydratase large subunit: YYK_08365.
  2-(6'-Methylthio)hexylmalic acid <=> 3-(6'-Methylthio)hexylmalic acid (R08641, EC 4.2.1.170). Catalysed by 3-isopropylmalate/(R)-2-methylmalate dehydratase large subunit: YYK_08365.
  2-(7'-Methylthio)heptylmalic acid <=> 3-(7'-Methylthio)heptylmalic acid (R08645, EC 4.2.1.170). Catalysed by 3-isopropylmalate/(R)-2-methylmalate dehydratase large subunit: YYK_08365.

[Modules complete in this genome]
  Valine/isoleucine biosynthesis, pyruvate => valine / 2-oxobutanoate => isoleucine (M00019)
  Citrate cycle, first carbon oxidation, oxaloacetate => 2-oxoglutarate (M00010)
  Leucine biosynthesis, 2-oxoisovalerate => 2-oxoisocaproate (M00432)
  Pyruvate oxidation, pyruvate => acetyl-CoA (M00307)

[Related pathways]
  Citrate cycle (TCA cycle); Arginine biosynthesis; Alanine, aspartate and glutamate metabolism; Glycine, serine and threonine metabolism; Cysteine and methionine metabolism; Valine, leucine and isoleucine biosynthesis; Lysine biosynthesis; Lysine degradation; Pyruvate metabolism; Propanoate metabolism; Methane metabolism
